One subsystem of SRR9275559.asm1 (Gibbons-Lab/2021_microbiome_course_data), a genome-scale metabolic model of an organism or community that the file does not name: 7 reactions and 6 genes.
The model file names no subsystems; reactions are grouped by the subsystem or pathway that their identifiers have in BiGG, VMH, KEGG or MetaCyc, so a group may be only a fragment of its pathway.

- ATP + CoA + Hexadecanoate (n-C16:0) -> AMP + Palmitoyl-CoA (n-C16:0CoA) + Diphosphate in the cytosol. Fatty acid  CoA ligase  hexadecanoate (EC 6.2.1.3), encoded by k141_26_20 or k141_30_25 or k141_31_90 or k141_38_9 or k141_72_12.
- ATP + CoA + Hexadecenoate (n-C16:1) -> AMP + Hexadecenoyl-CoA (n-C16:1CoA) + Diphosphate in the cytosol. Fatty acid  CoA ligase  hexadecenoate, encoded by k141_26_20 or k141_30_25 or k141_31_90 or k141_38_9 or k141_72_12.
- ATP + CoA + Octadecanoate (n-C18:0) -> AMP + Diphosphate + Stearoyl-CoA (n-C18:0CoA) in the cytosol. Fatty acid  CoA ligase  octadecanoate (EC 6.2.1.3), encoded by k141_26_20 or k141_30_25 or k141_31_90 or k141_38_9 or k141_72_12.
- ATP + CoA + Octadecenoate (n-C18:1) -> AMP + Octadecenoyl-CoA (n-C18:1CoA) + Diphosphate in the cytosol. Fatty acid  CoA ligase  octadecenoate, encoded by k141_26_20 or k141_29_1 or k141_30_25 or k141_31_90 or k141_38_9 or k141_72_12.
- ATP + CoA + Vaccenic acid -> AMP + Diphosphate + Vaccenyl coenzyme A in the cytosol. Fatty-acid--CoA ligase, encoded by k141_30_25 or k141_38_9.
- ATP + CoA + Linoleic acid (all cis C18:2) n-6 -> AMP + Linoleic coenzyme A + Diphosphate in the cytosol. Linoleic acid:CoA ligase (AMP-forming) (EC 6.2.1.3), encoded by k141_26_20 or k141_30_25 or k141_31_90 or k141_38_9 or k141_72_12.
- ATP + CoA + Octanoate (n-C8:0) -> AMP + Octanoyl-CoA (n-C8:0CoA) + Diphosphate in the cytosol. Fatty-acid--CoA ligase (octanoate) (EC 6.2.1.3), encoded by k141_26_20 or k141_30_25 or k141_31_90 or k141_38_9 or k141_72_12.

Genes: k141_26_20, k141_30_25, k141_31_90, k141_38_9, k141_72_12, k141_29_1

Subsystem: Fatty acid activation